faecalibacterium_taiwanense (brovolia/bacmodel), a genome-scale metabolic model of Faecalibacterium taiwanense: subsystems with one or two reactions (part 1 of 2)

1. diphosphate phosphohydrolase, EC 3.6.1.1
   H2O + PPi → 2 Phosphate + H+  (cytosol)
   Genes: scaffold9_size116222_77
2. Triphosphate phosphohydrolase, EC 3.6.1.1
   H2O + Triphosphate → PPi + Phosphate + H+  (cytosol)
   Genes: scaffold9_size116222_77
Subsystem: PPI-HYD

1. glyoxylate carboxy-lyase (dimerizing; tartronate-semialdehyde-forming), EC 4.1.1.47
   H+ + 2 Glyoxalate → CO2 + Tartronate semialdehyde  (cytosol)
   Genes: scaffold6_size222276_24
2. ATP:(R)-glycerate 2-phosphotransferase, EC 2.7.1.165
   ATP + Glycerate → H+ + ADP + 2-Phospho-D-glycerate  (cytosol)
   Genes: scaffold3_size318724_301
Subsystem: glycolate and glyoxylate degradation I

1. pyruvate:thiamin diphosphate acetaldehydetransferase (decarboxylating), EC 2.2.1.6
   H+ + Pyruvate + TPP → CO2 + 2-Hydroxyethyl-ThPP  (cytosol)
   Genes: scaffold6_size222276_24
2. 4-Methyl-2-oxopentanoate decarboxylase, EC 4.1.1.72
   H+ + 4MOP → CO2 + 3-Methylbutanal  (cytosol)
Subsystem: pyruvate fermentation to acetoin III

1. pyruvate:thiamin diphosphate acetaldehydetransferase (decarboxylating), EC 2.2.1.6
   H+ + Pyruvate + TPP → CO2 + 2-Hydroxyethyl-ThPP  (cytosol)
   Genes: scaffold6_size222276_24
2. pyruvate:NAD+ 2-oxidoreductase (CoA-acetylating), EC 1.2.1.104
   Pyruvate + NAD + CoA → CO2 + NADH + Acetyl-CoA  (cytosol)
Subsystem: pyruvate decarboxylation to acetyl CoA

1. ATP phosphohydrolase (protein-secreting), EC 7.1.2.2
   H2O + ATP → Phosphate + H+ + ADP  (cytosol)
   Genes: scaffold1_size448814_166 or scaffold5_size311984_25 or scaffold2_size492260_426 or scaffold5_size311984_191
2. Na+ F1FO ATP synthase, EC 7.2.2.1
   Phosphate [cytosol] + H+ [cytosol] + ADP [cytosol] + 4 Na+ [extracellular space] → H2O [cytosol] + ATP [cytosol] + 4 Na+ [cytosol]
   Genes: scaffold1_size448814_166 or scaffold5_size311984_25
Subsystem: NA-F0F1ATPSYN

1. ATP phosphohydrolase (protein-secreting), EC 7.1.2.2
   H2O + ATP → Phosphate + H+ + ADP  (cytosol)
   Genes: scaffold1_size448814_166 or scaffold5_size311984_25 or scaffold2_size492260_426 or scaffold5_size311984_191
2. phosphate-transporting ATPase, EC 7.3.2.1
   H2O [cytosol] + ATP [cytosol] + Phosphate [extracellular space] → 2 Phosphate [cytosol] + H+ [cytosol] + ADP [cytosol]
   Genes: scaffold1_size448814_288 or scaffold4_size319973_152
Subsystem: PI-ABC-TRANS

1. ATP phosphohydrolase (protein-secreting), EC 7.1.2.2
   H2O + ATP → Phosphate + H+ + ADP  (cytosol)
   Genes: scaffold1_size448814_166 or scaffold5_size311984_25 or scaffold2_size492260_426 or scaffold5_size311984_191
Subsystem: arsenate detoxification III (mycothiol)

1. ATP phosphohydrolase (protein-secreting), EC 7.1.2.2
   H2O + ATP → Phosphate + H+ + ADP  (cytosol)
   Genes: scaffold1_size448814_166 or scaffold5_size311984_25 or scaffold2_size492260_426 or scaffold5_size311984_191
Subsystem: poly(ribitol phosphate) wall teichoic acid biosynthesis I (B. subtilis)

1. ATP phosphohydrolase (protein-secreting), EC 7.1.2.2
   H2O + ATP → Phosphate + H+ + ADP  (cytosol)
   Genes: scaffold1_size448814_166 or scaffold5_size311984_25 or scaffold2_size492260_426 or scaffold5_size311984_191
Subsystem: poly(ribitol phosphate) wall teichoic acid biosynthesis II (S. aureus)

1. ATP phosphohydrolase (protein-secreting), EC 7.1.2.2
   H2O + ATP → Phosphate + H+ + ADP  (cytosol)
   Genes: scaffold1_size448814_166 or scaffold5_size311984_25 or scaffold2_size492260_426 or scaffold5_size311984_191
Subsystem: poly(3-O-beta-D-glucopyranosyl-N-acetylgalactosamine 1-phosphate) wall teichoic acid biosynthesis

1. ATP phosphohydrolase (protein-secreting), EC 7.1.2.2
   H2O + ATP → Phosphate + H+ + ADP  (cytosol)
   Genes: scaffold1_size448814_166 or scaffold5_size311984_25 or scaffold2_size492260_426 or scaffold5_size311984_191
Subsystem: arsenate detoxification II

1. ATP phosphohydrolase (protein-secreting), EC 7.1.2.2
   H2O + ATP → Phosphate + H+ + ADP  (cytosol)
   Genes: scaffold1_size448814_166 or scaffold5_size311984_25 or scaffold2_size492260_426 or scaffold5_size311984_191
2. ATP phosphohydrolase (molybdate-importing), EC 3.6.3.29, 3.A.1.8.-
   H2O [cytosol] + ATP [cytosol] + Molybdate [extracellular space] → Phosphate [cytosol] + H+ [cytosol] + ADP [cytosol] + Molybdate [cytosol]
Subsystem: molybdenum cofactor biosynthesis

1. ATP phosphohydrolase (protein-secreting), EC 7.1.2.2
   H2O + ATP → Phosphate + H+ + ADP  (cytosol)
   Genes: scaffold1_size448814_166 or scaffold5_size311984_25 or scaffold2_size492260_426 or scaffold5_size311984_191
Subsystem: roxarsone degradation I

1. ATP phosphohydrolase (protein-secreting), EC 7.1.2.2
   H2O + ATP → Phosphate + H+ + ADP  (cytosol)
   Genes: scaffold1_size448814_166 or scaffold5_size311984_25 or scaffold2_size492260_426 or scaffold5_size311984_191
2. phosphate-transporting ATPase, EC 7.3.2.1
   H2O [cytosol] + ATP [cytosol] + Phosphate [extracellular space] → 2 Phosphate [cytosol] + H+ [cytosol] + ADP [cytosol]
   Genes: scaffold1_size448814_288 or scaffold4_size319973_152
Subsystem: arsenate detoxification I

1. ATP phosphohydrolase (protein-secreting), EC 7.1.2.2
   H2O + ATP → Phosphate + H+ + ADP  (cytosol)
   Genes: scaffold1_size448814_166 or scaffold5_size311984_25 or scaffold2_size492260_426 or scaffold5_size311984_191
Subsystem: PWY-8421

1. ATP phosphohydrolase (protein-secreting), EC 7.1.2.2
   H2O + ATP → Phosphate + H+ + ADP  (cytosol)
   Genes: scaffold1_size448814_166 or scaffold5_size311984_25 or scaffold2_size492260_426 or scaffold5_size311984_191
Subsystem: PWY-8422

1. ATP phosphohydrolase (protein-secreting), EC 7.1.2.2
   H2O + ATP → Phosphate + H+ + ADP  (cytosol)
   Genes: scaffold1_size448814_166 or scaffold5_size311984_25 or scaffold2_size492260_426 or scaffold5_size311984_191
Subsystem: PWY-8423

1. ATP phosphohydrolase (protein-secreting), EC 7.1.2.2
   H2O + ATP → Phosphate + H+ + ADP  (cytosol)
   Genes: scaffold1_size448814_166 or scaffold5_size311984_25 or scaffold2_size492260_426 or scaffold5_size311984_191
Subsystem: PWY2B4Q-9

1. ATP phosphohydrolase (protein-secreting), EC 7.1.2.2
   H2O + ATP → Phosphate + H+ + ADP  (cytosol)
   Genes: scaffold1_size448814_166 or scaffold5_size311984_25 or scaffold2_size492260_426 or scaffold5_size311984_191
Subsystem: poly(glycerol phosphate) wall teichoic acid biosynthesis

1. L-Glutamate:NADP+ oxidoreductase (transaminating), EC 1.4.1.13
   H+ + NADPH + 2-Oxoglutarate + L-Glutamine → NADP + 2 L-Glutamate  (cytosol)
   Genes: (scaffold3_size318724_45 or scaffold5_size311984_34 or scaffold7_size177181_83) and scaffold3_size318724_46
2. L-Glutamate:NADP+ oxidoreductase (deaminating), EC 1.4.1.3, 1.4.1.4
   H2O + NADP + L-Glutamate ⇌ H+ + NADPH + 2-Oxoglutarate + NH3  (cytosol)
   Genes: ((scaffold3_size318724_45 or scaffold5_size311984_34 or scaffold7_size177181_83) and scaffold3_size318724_46) or scaffold3_size318724_48
Subsystem: L-glutamine degradation II

1. Carbon-dioxide:ammonia ligase (ADP-forming,carbamate-phosphorylating), EC 6.3.4.16
   H2O + CO2 + 2 ATP + NH3 → Phosphate + 3 H+ + 2 ADP + Carbamoylphosphate  (cytosol)
   Genes: scaffold8_size144476_6
Subsystem: guadinomine B biosynthesis

1. ATP:riboflavin 5'-phosphotransferase, EC 2.7.1.26
   Riboflavin + ATP → H+ + ADP + FMN  (cytosol)
2. ATP:FMN adenylyltransferase, EC 2.7.7.2
   ATP + FMN ⇌ PPi + FAD  (cytosol)
Subsystem: flavin biosynthesis IV (mammalian)

1. ATP:L-methionine S-adenosyltransferase, EC 2.5.1.6
   H2O + ATP + L-Methionine → PPi + Phosphate + H+ + S-Adenosyl-L-methionine  (cytosol)
   Genes: scaffold1_size448814_48
2. ATP:L-selenomethione S-adenosyltransferase, EC 2.5.1.6
   H2O + ATP + Selenomethionine → PPi + Phosphate + H+ + Se-Adenosylselenomethionine  (cytosol)
   Genes: scaffold1_size448814_48
Subsystem: L-methionine degradation I (to L-homocysteine)

1. ATP:L-methionine S-adenosyltransferase, EC 2.5.1.6
   H2O + ATP + L-Methionine → PPi + Phosphate + H+ + S-Adenosyl-L-methionine  (cytosol)
   Genes: scaffold1_size448814_48
2. ATP:L-selenomethione S-adenosyltransferase, EC 2.5.1.6
   H2O + ATP + Selenomethionine → PPi + Phosphate + H+ + Se-Adenosylselenomethionine  (cytosol)
   Genes: scaffold1_size448814_48
Subsystem: S-adenosyl-L-methionine biosynthesis

1. deamido-NAD+:ammonia ligase (AMP-forming), EC 6.3.5.1
   ATP + NH3 + Deamido-NAD → PPi + 2 H+ + AMP + NAD  (cytosol)
   Genes: scaffold2_size492260_245
2. Deamido-NAD+:L-glutamine amido-ligase (AMP-forming), EC 6.3.5.1
   H2O + ATP + L-Glutamine + Deamido-NAD → PPi + 2 H+ + L-Glutamate + AMP + NAD  (cytosol)
   Genes: scaffold2_size492260_245
Subsystem: NAD biosynthesis from 2-amino-3-carboxymuconate semialdehyde

1. deamido-NAD+:ammonia ligase (AMP-forming), EC 6.3.5.1
   ATP + NH3 + Deamido-NAD → PPi + 2 H+ + AMP + NAD  (cytosol)
   Genes: scaffold2_size492260_245
2. Deamido-NAD+:L-glutamine amido-ligase (AMP-forming), EC 6.3.5.1
   H2O + ATP + L-Glutamine + Deamido-NAD → PPi + 2 H+ + L-Glutamate + AMP + NAD  (cytosol)
   Genes: scaffold2_size492260_245
Subsystem: NAD de novo biosynthesis IV (anaerobic)

1. deamido-NAD+:ammonia ligase (AMP-forming), EC 6.3.5.1
   ATP + NH3 + Deamido-NAD → PPi + 2 H+ + AMP + NAD  (cytosol)
   Genes: scaffold2_size492260_245
2. Deamido-NAD+:L-glutamine amido-ligase (AMP-forming), EC 6.3.5.1
   H2O + ATP + L-Glutamine + Deamido-NAD → PPi + 2 H+ + L-Glutamate + AMP + NAD  (cytosol)
   Genes: scaffold2_size492260_245
Subsystem: NAD de novo biosynthesis III

1. pyruvate:NAD+ 2-oxidoreductase (CoA-acetylating), EC 1.2.1.104
   Pyruvate + NAD + CoA → CO2 + NADH + Acetyl-CoA  (cytosol)
Subsystem: glycine cleavage

1. pyruvate:NAD+ 2-oxidoreductase (CoA-acetylating), EC 1.2.1.104
   Pyruvate + NAD + CoA → CO2 + NADH + Acetyl-CoA  (cytosol)
Subsystem: 2-oxoisovalerate decarboxylation to isobutanoyl-CoA

1. pyruvate:NAD+ 2-oxidoreductase (CoA-acetylating), EC 1.2.1.104
   Pyruvate + NAD + CoA → CO2 + NADH + Acetyl-CoA  (cytosol)
Subsystem: 2-oxoglutarate decarboxylation to succinyl-CoA

1. (S)-malate:NAD+ oxidoreductase (decarboxylating), EC 1.1.1.38
   NAD + L-Malate → CO2 + Pyruvate + NADH  (cytosol)
   Genes: scaffold5_size311984_84
2. oxaloacetate carboxy-lyase (pyruvate-forming), EC 4.1.1.112
   H+ + Oxaloacetate → CO2 + Pyruvate  (cytosol)
   Genes: scaffold2_size492260_151 or scaffold2_size492260_327 or scaffold3_size318724_37 or scaffold5_size311984_84
Subsystem: L-carnitine degradation III

1. (S)-malate:NAD+ oxidoreductase (decarboxylating), EC 1.1.1.38
   NAD + L-Malate → CO2 + Pyruvate + NADH  (cytosol)
   Genes: scaffold5_size311984_84
2. oxaloacetate carboxy-lyase (pyruvate-forming), EC 4.1.1.112
   H+ + Oxaloacetate → CO2 + Pyruvate  (cytosol)
   Genes: scaffold2_size492260_151 or scaffold2_size492260_327 or scaffold3_size318724_37 or scaffold5_size311984_84
Subsystem: L-malate degradation II

1. acetaldehyde:NAD+ oxidoreductase (CoA-acetylating), EC 1.2.1.10
   NAD + CoA + Acetaldehyde ⇌ H+ + NADH + Acetyl-CoA  (cytosol)
   Genes: scaffold4_size319973_190
2. butanal:NAD+ oxidoreductase (CoA-acylating), EC 1.2.1.10
   NAD + CoA + Butanal ⇌ H+ + NADH + Butyryl-CoA  (cytosol)
   Genes: scaffold4_size319973_190
Subsystem: 2-aminoethylphosphonate degradation I

1. acetaldehyde:NAD+ oxidoreductase (CoA-acetylating), EC 1.2.1.10
   NAD + CoA + Acetaldehyde ⇌ H+ + NADH + Acetyl-CoA  (cytosol)
   Genes: scaffold4_size319973_190
2. butanal:NAD+ oxidoreductase (CoA-acylating), EC 1.2.1.10
   NAD + CoA + Butanal ⇌ H+ + NADH + Butyryl-CoA  (cytosol)
   Genes: scaffold4_size319973_190
Subsystem: 2-hydroxypenta-2,4-dienoate degradation

1. acetaldehyde:NAD+ oxidoreductase (CoA-acetylating), EC 1.2.1.10
   NAD + CoA + Acetaldehyde ⇌ H+ + NADH + Acetyl-CoA  (cytosol)
   Genes: scaffold4_size319973_190
2. butanal:NAD+ oxidoreductase (CoA-acylating), EC 1.2.1.10
   NAD + CoA + Butanal ⇌ H+ + NADH + Butyryl-CoA  (cytosol)
   Genes: scaffold4_size319973_190
Subsystem: triethylamine degradation

1. acetaldehyde:NAD+ oxidoreductase (CoA-acetylating), EC 1.2.1.10
   NAD + CoA + Acetaldehyde ⇌ H+ + NADH + Acetyl-CoA  (cytosol)
   Genes: scaffold4_size319973_190
2. butanal:NAD+ oxidoreductase (CoA-acylating), EC 1.2.1.10
   NAD + CoA + Butanal ⇌ H+ + NADH + Butyryl-CoA  (cytosol)
   Genes: scaffold4_size319973_190
Subsystem: sulfoacetaldehyde degradation IV

1. acetyl-CoA:phosphate acetyltransferase, EC 2.3.1.8
   Phosphate + Acetyl-CoA ⇌ CoA + Acetylphosphate  (cytosol)
   Genes: scaffold3_size318724_201
2. acetyl-phosphate:sulfite S-acetyltransferase (acyl-phosphate hydrolysing, 2-oxoethyl-forming), EC 2.3.3.15
   Phosphate + Sulfoacetaldehyde → Acetylphosphate + Sulfite  (cytosol)
   Genes: scaffold6_size222276_24
Subsystem: sulfoacetaldehyde degradation I

1. acetyl-CoA:phosphate acetyltransferase, EC 2.3.1.8
   Phosphate + Acetyl-CoA ⇌ CoA + Acetylphosphate  (cytosol)
   Genes: scaffold3_size318724_201
2. acetyl-phosphate:sulfite S-acetyltransferase (acyl-phosphate hydrolysing, 2-oxoethyl-forming), EC 2.3.3.15
   Phosphate + Sulfoacetaldehyde → Acetylphosphate + Sulfite  (cytosol)
   Genes: scaffold6_size222276_24
Subsystem: sulfolactate degradation II

1. L-Glutamate:NAD+ oxidoreductase (deaminating), EC 1.4.1.3
   H2O + L-Glutamate + NAD ⇌ H+ + 2-Oxoglutarate + NH3 + NADH  (cytosol)
   Genes: scaffold3_size318724_48
2. (R)-Lactate:NAD+ oxidoreductase, EC 1.1.1.28
   NAD + D-Lactate ⇌ H+ + Pyruvate + NADH  (cytosol)
   Genes: scaffold6_size222276_144
Subsystem: L-alanine degradation II (to D-lactate)

1. L-Glutamate:NAD+ oxidoreductase (deaminating), EC 1.4.1.3
   H2O + L-Glutamate + NAD ⇌ H+ + 2-Oxoglutarate + NH3 + NADH  (cytosol)
   Genes: scaffold3_size318724_48
Subsystem: L-glutamate degradation I

1. L-Glutamate:NAD+ oxidoreductase (deaminating), EC 1.4.1.3
   H2O + L-Glutamate + NAD ⇌ H+ + 2-Oxoglutarate + NH3 + NADH  (cytosol)
   Genes: scaffold3_size318724_48
2. L-Glutamate:NADP+ oxidoreductase (deaminating), EC 1.4.1.3, 1.4.1.4
   H2O + NADP + L-Glutamate ⇌ H+ + NADPH + 2-Oxoglutarate + NH3  (cytosol)
   Genes: ((scaffold3_size318724_45 or scaffold5_size311984_34 or scaffold7_size177181_83) and scaffold3_size318724_46) or scaffold3_size318724_48
Subsystem: L-glutamate biosynthesis II

1. L-Glutamate:NAD+ oxidoreductase (deaminating), EC 1.4.1.3
   H2O + L-Glutamate + NAD ⇌ H+ + 2-Oxoglutarate + NH3 + NADH  (cytosol)
   Genes: scaffold3_size318724_48
2. L-Glutamate:NADP+ oxidoreductase (deaminating), EC 1.4.1.3, 1.4.1.4
   H2O + NADP + L-Glutamate ⇌ H+ + NADPH + 2-Oxoglutarate + NH3  (cytosol)
   Genes: ((scaffold3_size318724_45 or scaffold5_size311984_34 or scaffold7_size177181_83) and scaffold3_size318724_46) or scaffold3_size318724_48
Subsystem: L-glutamate degradation X

1. L-Glutamate:NAD+ oxidoreductase (deaminating), EC 1.4.1.3
   H2O + L-Glutamate + NAD ⇌ H+ + 2-Oxoglutarate + NH3 + NADH  (cytosol)
   Genes: scaffold3_size318724_48
Subsystem: ethene biosynthesis IV (engineered)

1. L-Glutamate:NADP+ oxidoreductase (deaminating), EC 1.4.1.3, 1.4.1.4
   H2O + NADP + L-Glutamate ⇌ H+ + NADPH + 2-Oxoglutarate + NH3  (cytosol)
   Genes: ((scaffold3_size318724_45 or scaffold5_size311984_34 or scaffold7_size177181_83) and scaffold3_size318724_46) or scaffold3_size318724_48
Subsystem: L-glutamate biosynthesis III

1. oxalate:oxygen oxidoreductase, EC 1.2.3.4
   2 H+ + O2 + Oxalate → 2 CO2 + H2O2  (cytosol)
   Genes: scaffold1_size448814_168 or scaffold4_size319973_109 or scaffold5_size311984_27 or scaffold6_size222276_74
Subsystem: oxalate degradation IV

1. UTP:alpha-D-glucose-1-phosphate uridylyltransferase, EC 2.7.7.64, 2.7.7.9
   UTP + Glucose-1-phosphate ⇌ PPi + UDP-glucose  (cytosol)
   Genes: scaffold3_size318724_23
2. UTP:beta-L-arabinose-1-phosphate uridylyltransferase, EC 2.7.7.64, 2.7.7.9
   UTP + beta-L-Arabinose 1-phosphate ⇌ PPi + UDP-L-arabinose  (cytosol)
   Genes: scaffold3_size318724_23
Subsystem: type I lipoteichoic acid biosynthesis (S. aureus)

1. ATP:acetate phosphotransferase, EC 2.7.2.1
   ATP + Acetate ⇌ ADP + Acetylphosphate  (cytosol)
   Genes: scaffold5_size311984_32
2. ATP:propanoate phosphotransferase, EC 2.7.2.15, 2.7.2.1
   ATP + Propionate ⇌ ADP + Propionyl phosphate  (cytosol)
   Genes: scaffold5_size311984_32
Subsystem: glycine degradation (Stickland reaction)

1. L-Alanine:glyoxylate aminotransferase, EC 2.6.1.44
   Glyoxalate + L-Alanine → Pyruvate + Glycine  (cytosol)
   Genes: scaffold1_size448814_217 or scaffold1_size448814_252 or scaffold4_size319973_263 or scaffold5_size311984_100
Subsystem: glycine biosynthesis III

1. UDP-N-acetyl-D-glucosamine 4-epimerase, EC 5.1.3.7
   UDP-N-acetylglucosamine ⇌ UDP-N-acetyl-D-galactosamine  (cytosol)
   Genes: scaffold9_size116222_9
Subsystem: UDP-N-acetyl-D-galactosamine biosynthesis I

1. UDP-N-acetyl-D-glucosamine 4-epimerase, EC 5.1.3.7
   UDP-N-acetylglucosamine ⇌ UDP-N-acetyl-D-galactosamine  (cytosol)
   Genes: scaffold9_size116222_9
Subsystem: teichuronic acid biosynthesis (B. subtilis 168)

1. GTP 7,8-8,9-dihydrolase (diphosphate-forming), EC 3.5.4.25
   3 H2O + GTP → PPi + 3 H+ + Formate + 2,5-Diamino-6-(5'-phosphoribosylamino)-4-pyrimidineone  (cytosol)
   Genes: scaffold6_size222276_133
Subsystem: 6-hydroxymethyl-dihydropterin diphosphate biosynthesis III (Chlamydia)

1. ATP:L-aspartate 4-phosphotransferase, EC 2.7.2.4
   ATP + L-Aspartate ⇌ ADP + 4-Phospho-L-aspartate  (cytosol)
   Genes: scaffold7_size177181_29
2. L-Aspartate-4-semialdehyde:NADP+ oxidoreductase (phosphorylating), EC 1.2.1.11
   Phosphate + NADP + L-Aspartate4-semialdehyde ⇌ H+ + NADPH + 4-Phospho-L-aspartate  (cytosol)
   Genes: scaffold3_size318724_242
Subsystem: ectoine biosynthesis

1. ATP:L-aspartate 4-phosphotransferase, EC 2.7.2.4
   ATP + L-Aspartate ⇌ ADP + 4-Phospho-L-aspartate  (cytosol)
   Genes: scaffold7_size177181_29
2. L-Aspartate-4-semialdehyde:NADP+ oxidoreductase (phosphorylating), EC 1.2.1.11
   Phosphate + NADP + L-Aspartate4-semialdehyde ⇌ H+ + NADPH + 4-Phospho-L-aspartate  (cytosol)
   Genes: scaffold3_size318724_242
Subsystem: spermidine biosynthesis II

1. ATP:L-aspartate 4-phosphotransferase, EC 2.7.2.4
   ATP + L-Aspartate ⇌ ADP + 4-Phospho-L-aspartate  (cytosol)
   Genes: scaffold7_size177181_29
2. L-Aspartate-4-semialdehyde:NADP+ oxidoreductase (phosphorylating), EC 1.2.1.11
   Phosphate + NADP + L-Aspartate4-semialdehyde ⇌ H+ + NADPH + 4-Phospho-L-aspartate  (cytosol)
   Genes: scaffold3_size318724_242
Subsystem: PWY-6559-2

1. ATP:L-aspartate 4-phosphotransferase, EC 2.7.2.4
   ATP + L-Aspartate ⇌ ADP + 4-Phospho-L-aspartate  (cytosol)
   Genes: scaffold7_size177181_29
2. L-Aspartate-4-semialdehyde:NADP+ oxidoreductase (phosphorylating), EC 1.2.1.11
   Phosphate + NADP + L-Aspartate4-semialdehyde ⇌ H+ + NADPH + 4-Phospho-L-aspartate  (cytosol)
   Genes: scaffold3_size318724_242
Subsystem: norspermidine biosynthesis

1. ATP:L-aspartate 4-phosphotransferase, EC 2.7.2.4
   ATP + L-Aspartate ⇌ ADP + 4-Phospho-L-aspartate  (cytosol)
   Genes: scaffold7_size177181_29
2. L-Aspartate-4-semialdehyde:NADP+ oxidoreductase (phosphorylating), EC 1.2.1.11
   Phosphate + NADP + L-Aspartate4-semialdehyde ⇌ H+ + NADPH + 4-Phospho-L-aspartate  (cytosol)
   Genes: scaffold3_size318724_242
Subsystem: grixazone biosynthesis

1. ATP:L-aspartate 4-phosphotransferase, EC 2.7.2.4
   ATP + L-Aspartate ⇌ ADP + 4-Phospho-L-aspartate  (cytosol)
   Genes: scaffold7_size177181_29
2. L-Aspartate-4-semialdehyde:NADP+ oxidoreductase (phosphorylating), EC 1.2.1.11
   Phosphate + NADP + L-Aspartate4-semialdehyde ⇌ H+ + NADPH + 4-Phospho-L-aspartate  (cytosol)
   Genes: scaffold3_size318724_242
Subsystem: L-methionine biosynthesis IV

1. ATP:L-aspartate 4-phosphotransferase, EC 2.7.2.4
   ATP + L-Aspartate ⇌ ADP + 4-Phospho-L-aspartate  (cytosol)
   Genes: scaffold7_size177181_29
2. L-Aspartate-4-semialdehyde:NADP+ oxidoreductase (phosphorylating), EC 1.2.1.11
   Phosphate + NADP + L-Aspartate4-semialdehyde ⇌ H+ + NADPH + 4-Phospho-L-aspartate  (cytosol)
   Genes: scaffold3_size318724_242
Subsystem: cremeomycin biosynthesis

1. L-Aspartate:ammonia ligase (AMP-forming), EC 6.3.1.1
   ATP + NH3 + L-Aspartate → PPi + 2 H+ + AMP + L-Asparagine  (cytosol)
   Genes: scaffold1_size448814_133 or scaffold5_size311984_175
2. L-aspartate:L-glutamine amido-ligase (AMP-forming), EC 6.3.5.4
   H2O + ATP + L-Glutamine + L-Aspartate → PPi + 2 H+ + L-Glutamate + AMP + L-Asparagine  (cytosol)
   Genes: scaffold1_size448814_133
Subsystem: L-asparagine biosynthesis I

1. L-Aspartate:ammonia ligase (AMP-forming), EC 6.3.1.1
   ATP + NH3 + L-Aspartate → PPi + 2 H+ + AMP + L-Asparagine  (cytosol)
   Genes: scaffold1_size448814_133 or scaffold5_size311984_175
Subsystem: L-asparagine biosynthesis II

1. L-Asparagine amidohydrolase, EC 3.5.1.38, 3.5.1.1
   H2O + L-Asparagine → NH3 + L-Aspartate  (cytosol)
   Genes: scaffold1_size448814_133 or scaffold4_size319973_175
Subsystem: PWY-8402

1. L-Aspartate ammonia-lyase, EC 3.5.1.38, 3.5.1.1
   L-Aspartate → NH3 + Fumarate  (cytosol)
   Genes: scaffold1_size448814_133 or scaffold4_size319973_175
Subsystem: PWY-8419

1. ATP:riboflavin 5'-phosphotransferase, EC 2.7.1.26
   Riboflavin + ATP → H+ + ADP + FMN  (cytosol)
Subsystem: 5,6-dimethylbenzimidazole biosynthesis I (aerobic)

1. ATP:riboflavin 5'-phosphotransferase, EC 2.7.1.26
   Riboflavin + ATP → H+ + ADP + FMN  (cytosol)
Subsystem: roseoflavin biosynthesis

1. L-Arginine:oxygen 2-oxidoreductase (decarboxylating), EC 1.13.12.1
   O2 + L-Arginine → H2O + CO2 + 4-Guanidinobutanamide  (cytosol)
   Genes: scaffold5_size311984_296
Subsystem: L-arginine degradation X (arginine monooxygenase pathway)

1. L-arginine carboxy-lyase (agmatine-forming), EC 4.1.1.19
   H+ + L-Arginine → CO2 + Agmatine  (cytosol)
   Genes: scaffold5_size311984_296
Subsystem: L-arginine degradation IV (arginine decarboxylase/agmatine deiminase pathway)

1. L-arginine carboxy-lyase (agmatine-forming), EC 4.1.1.19
   H+ + L-Arginine → CO2 + Agmatine  (cytosol)
   Genes: scaffold5_size311984_296
2. Agmatine amidinohydrolase, EC 3.5.3.11
   H2O + Agmatine → Urea + Putrescine  (cytosol)
   Genes: scaffold5_size311984_294
Subsystem: putrescine biosynthesis I

1. L-arginine carboxy-lyase (agmatine-forming), EC 4.1.1.19
   H+ + L-Arginine → CO2 + Agmatine  (cytosol)
   Genes: scaffold5_size311984_296
Subsystem: putrescine biosynthesis II

1. L-arginine carboxy-lyase (agmatine-forming), EC 4.1.1.19
   H+ + L-Arginine → CO2 + Agmatine  (cytosol)
   Genes: scaffold5_size311984_296
Subsystem: spermidine biosynthesis III

1. L-arginine carboxy-lyase (agmatine-forming), EC 4.1.1.19
   H+ + L-Arginine → CO2 + Agmatine  (cytosol)
   Genes: scaffold5_size311984_296
Subsystem: arginine dependent acid resistance

1. L-arginine carboxy-lyase (agmatine-forming), EC 4.1.1.19
   H+ + L-Arginine → CO2 + Agmatine  (cytosol)
   Genes: scaffold5_size311984_296
2. Agmatine amidinohydrolase, EC 3.5.3.11
   H2O + Agmatine → Urea + Putrescine  (cytosol)
   Genes: scaffold5_size311984_294
Subsystem: L-arginine degradation III (arginine decarboxylase/agmatinase pathway)

1. acetyl-CoA:L-serine O-acetyltransferase, EC 2.3.1.30
   Acetyl-CoA + L-Serine → CoA + O-Acetyl-L-serine  (cytosol)
   Genes: scaffold8_size144476_14
Subsystem: D-cycloserine biosynthesis

1. L-Phenylalanine:2-oxoglutarate aminotransferase, EC 2.6.1.1, 2.6.1.57, 2.6.1.27
   2-Oxoglutarate + L-Phenylalanine ⇌ L-Glutamate + Phenylpyruvate  (cytosol)
   Genes: scaffold1_size448814_217 or scaffold3_size318724_99 or scaffold4_size319973_3
Subsystem: L-homophenylalanine biosynthesis

1. (R)-Lactate:NAD+ oxidoreductase, EC 1.1.1.28
   NAD + D-Lactate ⇌ H+ + Pyruvate + NADH  (cytosol)
   Genes: scaffold6_size222276_144
2. D-Ala-D-Ala dipeptidase, EC 3.4.13.22
   H2O + Ala-Ala → 2 D-Alanine  (cytosol)
Subsystem: vancomycin resistance I

1. (R)-Lactate:NAD+ oxidoreductase, EC 1.1.1.28
   NAD + D-Lactate ⇌ H+ + Pyruvate + NADH  (cytosol)
   Genes: scaffold6_size222276_144
Subsystem: PWY-8274

1. Acetyl-CoA:carbon-dioxide ligase (ADP-forming), EC 6.4.1.2
   ATP + Acetyl-CoA + H2CO3 → Phosphate + H+ + ADP + Malonyl-CoA  (cytosol)
   Genes: scaffold2_size492260_164 and scaffold2_size492260_327
Subsystem: jadomycin biosynthesis

1. L-threonine acetaldehyde-lyase (glycine-forming), EC 4.1.2.48, 4.1.2.5
   L-Threonine → Acetaldehyde + Glycine  (cytosol)
2. L-Allothreonine acetaldehyde-lyase, EC 4.1.2.48, 4.1.2.5
   L-Allothreonine ⇌ Acetaldehyde + Glycine  (cytosol)
Subsystem: glycine biosynthesis IV

1. Succinyl-CoA:acetyl-CoA C-acyltransferase, EC 2.3.1.16, 2.3.1.9
   CoA + 3-Oxoadipyl-CoA → Acetyl-CoA + Succinyl-CoA  (cytosol)
   Genes: scaffold2_size492260_286
Subsystem: 3-oxoadipate degradation

1. Succinyl-CoA:acetyl-CoA C-acyltransferase, EC 2.3.1.16, 2.3.1.9
   CoA + 3-Oxoadipyl-CoA → Acetyl-CoA + Succinyl-CoA  (cytosol)
   Genes: scaffold2_size492260_286
Subsystem: 4-methylcatechol degradation (ortho cleavage)

1. sn-Glycerol-3-phosphate:NAD+ 2-oxidoreductase, EC 1.1.1.94
   H+ + NADH + Glycerone-phosphate → NAD + Glycerol-3-phosphate  (cytosol)
   Genes: scaffold1_size448814_64
2. sn-Glycerol-3-phosphate:NADP+ 2-oxidoreductase, EC 1.1.1.94
   H+ + NADPH + Glycerone-phosphate → NADP + Glycerol-3-phosphate  (cytosol)
   Genes: scaffold1_size448814_64
Subsystem: CDP-diacylglycerol biosynthesis I

1. sn-Glycerol-3-phosphate:NAD+ 2-oxidoreductase, EC 1.1.1.94
   H+ + NADH + Glycerone-phosphate → NAD + Glycerol-3-phosphate  (cytosol)
   Genes: scaffold1_size448814_64
2. sn-Glycerol-3-phosphate:NADP+ 2-oxidoreductase, EC 1.1.1.94
   H+ + NADPH + Glycerone-phosphate → NADP + Glycerol-3-phosphate  (cytosol)
   Genes: scaffold1_size448814_64
Subsystem: CDP-diacylglycerol biosynthesis III

1. sn-Glycerol-3-phosphate:NAD+ 2-oxidoreductase, EC 1.1.1.94
   H+ + NADH + Glycerone-phosphate → NAD + Glycerol-3-phosphate  (cytosol)
   Genes: scaffold1_size448814_64
2. sn-Glycerol-3-phosphate:NADP+ 2-oxidoreductase, EC 1.1.1.94
   H+ + NADPH + Glycerone-phosphate → NADP + Glycerol-3-phosphate  (cytosol)
   Genes: scaffold1_size448814_64
Subsystem: CDP-diacylglycerol biosynthesis II

1. ATP:glycerol 3-phosphotransferase, EC 2.7.1.30
   ATP + Glycerol → H+ + ADP + Glycerol-3-phosphate  (cytosol)
   Genes: scaffold4_size319973_118
Subsystem: glycerol degradation I

1. L-Cysteine:2-oxoglutarate aminotransferase, EC 2.6.1.1, 2.6.1.57, 2.6.1.27
   2-Oxoglutarate + L-Cysteine ⇌ L-Glutamate + Mercaptopyruvate  (cytosol)
   Genes: scaffold1_size448814_217 or scaffold3_size318724_99 or scaffold4_size319973_3
Subsystem: L-cysteine degradation III

1. L-cysteinylglycine dipeptidase, EC 3.4.13.18
   H2O + Cys-Gly → Glycine + L-Cysteine  (cytosol)
   Genes: scaffold5_size311984_164
Subsystem: PWY3

1. 5,10-Methylenetetrahydrofolate:glycine hydroxymethyltransferase, EC 2.1.2.1
   H2O + Glycine + 5-10-Methylenetetrahydrofolate ⇌ L-Serine + Tetrahydrofolate  (cytosol)
   Genes: scaffold3_size318724_209
2. 5,10-methylenetetrahydromethanopterin:glycine hydroxymethyltransferase, EC 2.1.2.1
   L-Serine + H4MPT → H2O + Glycine + 5,10-Methylenetetrahydromethanopterin  (cytosol)
   Genes: scaffold3_size318724_209 Closed in the default model.
Subsystem: glycine biosynthesis I

1. UMP:diphosphate phospho-alpha-D-ribosyltransferase, EC 2.4.2.9
   PRPP + Uracil → PPi + H+ + UMP  (cytosol)
   Genes: scaffold6_size222276_34
Subsystem: pyrimidine nucleobases salvage I

1. glycerol:NAD+ 2-oxidoreductase, EC 1.1.1.6
   NAD + Glycerol ⇌ H+ + NADH + Glycerone  (cytosol)
   Genes: scaffold4_size319973_185
Subsystem: glycerol degradation V

1. glycerol:NAD+ 2-oxidoreductase, EC 1.1.1.6
   NAD + Glycerol ⇌ H+ + NADH + Glycerone  (cytosol)
   Genes: scaffold4_size319973_185
Subsystem: glycerol degradation II

1. Glycerol:NAD+ oxidoreductase, EC 1.1.1.1
   NAD + Glycerol ⇌ H+ + NADH + D-Glyceraldehyde  (cytosol)
   Genes: scaffold1_size448814_174 or scaffold4_size319973_185
2. Glycerol:NADP+ oxidoreductase, EC 1.1.1.2
   NADP + Glycerol ⇌ H+ + NADPH + D-Glyceraldehyde  (cytosol)
   Genes: scaffold1_size448814_174
Subsystem: methylglyoxal degradation III

1. Glycerol:NAD+ oxidoreductase, EC 1.1.1.1
   NAD + Glycerol ⇌ H+ + NADH + D-Glyceraldehyde  (cytosol)
   Genes: scaffold1_size448814_174 or scaffold4_size319973_185
Subsystem: cytidine-5'-diphosphate-glycerol biosynthesis

1. D-Glyceraldehyde-3-phosphate:NAD+ oxidoreductase(phosphorylating), EC 1.2.1.12
   Phosphate + NAD + Glyceraldehyde3-phosphate ⇌ H+ + NADH + 1,3-Bisphospho-D-glycerate  (cytosol)
   Genes: scaffold1_size448814_288
2. D-Glyceraldehyde-3-phosphate:NADP+ oxidoreductase(phosphorylating), EC 1.2.1.13
   H+ + NADPH + 1,3-Bisphospho-D-glycerate → Phosphate + NADP + Glyceraldehyde3-phosphate  (cytosol)
   Genes: scaffold1_size448814_288
Subsystem: GAPDHSYNEC-RXN-PWY

1. 2-dehydro-3-deoxy-D-galactonate-6-phosphate D-glyceraldehyde-3-phosphate-lyase (pyruvate-forming), EC 4.1.2.55, 4.1.2.14
   2-Dehydro-3-deoxy-D-galactonate 6-phosphate ⇌ Pyruvate + Glyceraldehyde3-phosphate  (cytosol)
2. D-Galactonate hydro-lyase, EC 4.2.1.140, 4.2.1.6
   D-Galactonate → H2O + 2-Dehydro-3-deoxy-D-galactonate  (cytosol)
   Genes: scaffold10_size101087_57 or scaffold6_size222276_27
Subsystem: D-galactonate degradation

1. 2-dehydro-3-deoxy-D-galactonate-6-phosphate D-glyceraldehyde-3-phosphate-lyase (pyruvate-forming), EC 4.1.2.55, 4.1.2.14
   2-Dehydro-3-deoxy-D-galactonate 6-phosphate ⇌ Pyruvate + Glyceraldehyde3-phosphate  (cytosol)
Subsystem: L-glucose degradation

1. Butanoyl-CoA:acetate CoA-transferase, EC 2.8.3.8
   Acetate + Butyryl-CoA ⇌ Acetyl-CoA + Butyrate  (cytosol)
   Genes: scaffold5_size311984_112
Subsystem: AC-BUT-COATRANS

1. 5,10-methylenetetrahydrofolate:NADP+ oxidoreductase, EC 1.5.1.5
   NADP + 5-10-Methylenetetrahydrofolate ⇌ NADPH + 5-10-Methenyltetrahydrofolate  (cytosol)
   Genes: scaffold3_size318724_206
2. 5,10-Methenyltetrahydrofolate 5-hydrolase(decyclizing), EC 3.5.4.9
   H2O + 5-10-Methenyltetrahydrofolate ⇌ H+ + 10-Formyltetrahydrofolate  (cytosol)
   Genes: scaffold3_size318724_206
Subsystem: formaldehyde oxidation VII (THF pathway)

1. ATP:D-mannose 6-phosphotransferase, EC 2.7.1.1, 2.7.1.2
   ATP + D-Mannose → H+ + ADP + D-mannose-6-phosphate  (cytosol)
   Genes: scaffold4_size319973_18
Subsystem: CMP-2-keto-3-deoxy-D-glycero-D-galacto-nononate biosynthesis

1. ATP:D-mannose 6-phosphotransferase, EC 2.7.1.1, 2.7.1.2
   ATP + D-Mannose → H+ + ADP + D-mannose-6-phosphate  (cytosol)
   Genes: scaffold4_size319973_18
Subsystem: PWY3O-1743

1. D-Glycerate:NAD+ 2-oxidoreductase, EC 1.1.1.81
   NAD + Glycerate ⇌ H+ + NADH + Hydroxypyruvate  (cytosol)
   Genes: scaffold2_size492260_197 or scaffold3_size318724_289 or scaffold3_size318724_301
2. D-Xylonate hydro-lyase, EC 4.2.1.82
   D-Xylonate → H2O + 2-Dehydro-3-deoxy-D-xylonate  (cytosol)
   Genes: scaffold10_size101087_57 or scaffold6_size222276_27
Subsystem: D-xylose degradation IV

1. Carbamoyl-phosphate:L-ornithine carbamoyltransferase, EC 2.1.3.3
   Carbamoylphosphate + Ornithine → Phosphate + H+ + Citrulline  (cytosol)
   Genes: scaffold4_size319973_262 or scaffold5_size311984_228
Subsystem: ARGDEGRAD-PWY2

1. Carbamoyl-phosphate:L-ornithine carbamoyltransferase, EC 2.1.3.3
   Carbamoylphosphate + Ornithine → Phosphate + H+ + Citrulline  (cytosol)
   Genes: scaffold4_size319973_262 or scaffold5_size311984_228
Subsystem: L-citrulline degradation

1. L-Threonine:NAD+ oxidoreductase, EC 1.1.1.103
   NAD + L-Threonine → H+ + NADH + L-2-Amino-acetoacetate  (cytosol)
   Genes: scaffold1_size448814_174 or scaffold4_size319973_185
Subsystem: aminopropanol phosphate biosynthesis II

1. L-Threonine:NAD+ oxidoreductase, EC 1.1.1.103
   NAD + L-Threonine → H+ + NADH + L-2-Amino-acetoacetate  (cytosol)
   Genes: scaffold1_size448814_174 or scaffold4_size319973_185
Subsystem: L-threonine degradation II

1. UDP-L-arabinose 4-epimerase, EC 5.1.3.5
   UDP-L-arabinose ⇌ UDP-xylose  (cytosol)
   Genes: scaffold9_size116222_9
Subsystem: UDP-beta-L-arabinose biosynthesis I (from UDP-alpha-D-xylose)

1. ATP:2-dehydro-3-deoxy-D-gluconate 6-phosphotransferase, EC 2.7.1.178, 2.7.1.45
   ATP + 2-keto-3-deoxygluconate → H+ + ADP + 2-Keto-3-deoxy-6-phosphogluconate  (cytosol)
   Genes: scaffold7_size177181_75 or scaffold8_size144476_57
2. ATP:2-dehydro-3-deoxy-D-gluconate 6-phosphotransferase, EC 2.7.1.178, 2.7.1.45
   ATP + 2-keto-3-deoxygluconate → H+ + ADP + 2-Dehydro-3-deoxy-D-galactonate 6-phosphate  (cytosol)
   Genes: scaffold7_size177181_75 or scaffold8_size144476_57
Subsystem: alginate degradation

1. 2-Dehydro-3-deoxy-D-gluconate:NAD+ 5-oxidoreductase, EC 1.1.1.127
   NAD + 2-keto-3-deoxygluconate ⇌ H+ + NADH + 2,5-Diketo-3-deoxy-D-gluconate  (cytosol)
   Genes: scaffold10_size101087_20 or scaffold8_size144476_59
2. 2-deoxy-D-gluconate 3-dehydrogenase, EC 1.1.1.125
   NAD + 2-Deoxy-D-gluconate ⇌ H+ + NADH + 3-Dehydro-2-deoxy-D-gluconate  (cytosol)
   Genes: scaffold10_size101087_20 or scaffold8_size144476_59
Subsystem: 2-deoxy-D-glucose 6-phosphate degradation

1. D-glucose 1-epimerase, EC 5.1.3.3
   D-Glucose ⇌ beta-D-Glucose  (cytosol)
   Genes: scaffold9_size116222_10
2. aldose-1-epimerase, EC 5.1.3.3
   beta D-Galactose ⇌ Galactose  (cytosol)
   Genes: scaffold9_size116222_10
Subsystem: trehalose degradation VI (periplasmic)

1. 2-Deoxy-5-keto-D-gluconic acid 6-phosphate Dihydroxyacetone phosphate-lyase, EC 4.1.2.29
   DKHP ⇌ Glycerone-phosphate + 3-Oxopropanoate  (cytosol)
   Genes: scaffold6_size222276_4
Subsystem: myo-inositol degradation I

1. 5,10-Methenyltetrahydrofolate 5-hydrolase(decyclizing), EC 3.5.4.9
   H2O + 5-10-Methenyltetrahydrofolate ⇌ H+ + 10-Formyltetrahydrofolate  (cytosol)
   Genes: scaffold3_size318724_206
Subsystem: tetrahydrofolate salvage from 5,10-methenyltetrahydrofolate

1. Dimethylallyl-diphosphate:isopentenyl-diphosphate, EC 2.5.1.1
   Isopentenyldiphosphate + DMAPP ⇌ PPi + H+ + Geranyldiphosphate  (cytosol)
   Genes: scaffold3_size318724_230
Subsystem: geranyl diphosphate biosynthesis

1. Dimethylallyl-diphosphate:isopentenyl-diphosphate, EC 2.5.1.1
   Isopentenyldiphosphate + DMAPP ⇌ PPi + H+ + Geranyldiphosphate  (cytosol)
   Genes: scaffold3_size318724_230
2. Geranyl-diphosphate:isopentenyl-diphosphate geranyltrans-transferase, EC 2.5.1.10
   Isopentenyldiphosphate + Geranyldiphosphate → PPi + H+ + Farnesyldiphosphate  (cytosol)
   Genes: scaffold3_size318724_230
Subsystem: trans, trans-farnesyl diphosphate biosynthesis

1. 3-Sulfo-L-alanine carboxy-lyase (taurine-forming), EC 4.1.1.29
   H+ + L-Cysteate → CO2 + Taurine  (cytosol)
   Genes: scaffold8_size144476_122
Subsystem: taurine biosynthesis I

1. 3-Sulfo-L-alanine carboxy-lyase (taurine-forming), EC 4.1.1.29
   H+ + L-Cysteate → CO2 + Taurine  (cytosol)
   Genes: scaffold8_size144476_122
Subsystem: L-glutamate degradation IX (via 4-aminobutanoate)

1. L-arogenate:2-oxoglutarate aminotransferase, EC 2.6.1.1, 2.6.1.57, 2.6.1.27
   Oxaloacetate + Pretyrosine ⇌ L-Aspartate + Prephenate  (cytosol)
   Genes: scaffold1_size448814_217 or scaffold3_size318724_99 or scaffold4_size319973_3
2. L-arogenate:2-oxoglutarate aminotransferase, EC 2.6.1.79
   2-Oxoglutarate + Pretyrosine ⇌ L-Glutamate + Prephenate  (cytosol)
   Genes: scaffold1_size448814_217
Subsystem: L-tyrosine biosynthesis II

1. L-arogenate:2-oxoglutarate aminotransferase, EC 2.6.1.1, 2.6.1.57, 2.6.1.27
   Oxaloacetate + Pretyrosine ⇌ L-Aspartate + Prephenate  (cytosol)
   Genes: scaffold1_size448814_217 or scaffold3_size318724_99 or scaffold4_size319973_3
2. L-arogenate:2-oxoglutarate aminotransferase, EC 2.6.1.79
   2-Oxoglutarate + Pretyrosine ⇌ L-Glutamate + Prephenate  (cytosol)
   Genes: scaffold1_size448814_217
Subsystem: L-phenylalanine biosynthesis II

1. L-arogenate:2-oxoglutarate aminotransferase, EC 2.6.1.1, 2.6.1.57, 2.6.1.27
   Oxaloacetate + Pretyrosine ⇌ L-Aspartate + Prephenate  (cytosol)
   Genes: scaffold1_size448814_217 or scaffold3_size318724_99 or scaffold4_size319973_3
2. L-arogenate:2-oxoglutarate aminotransferase, EC 2.6.1.79
   2-Oxoglutarate + Pretyrosine ⇌ L-Glutamate + Prephenate  (cytosol)
   Genes: scaffold1_size448814_217
Subsystem: L-tyrosine biosynthesis III

1. D-Gluconate:NAD+ 5-oxidoreductase, EC 1.1.1.69
   NAD + GLCN ⇌ H+ + NADH + 5-Dehydrogluconate  (cytosol)
   Genes: scaffold10_size101087_20 or scaffold8_size144476_59
2. D-Gluconate:NADP+ 5-oxidoreductase, EC 1.1.1.69
   NADP + GLCN ⇌ H+ + NADPH + 5-Dehydrogluconate  (cytosol)
   Genes: scaffold10_size101087_20 or scaffold8_size144476_59
Subsystem: L-idonate degradation

1. D-Mannose 6-phosphate 1,6-phosphomutase, EC 5.4.2.8
   D-mannose-6-phosphate ⇌ D-Mannose1-phosphate  (cytosol)
   Genes: scaffold2_size492260_259
Subsystem: beta-(1,4)-mannan degradation

1. D-Mannose 6-phosphate 1,6-phosphomutase, EC 5.4.2.8
   D-mannose-6-phosphate ⇌ D-Mannose1-phosphate  (cytosol)
   Genes: scaffold2_size492260_259
Subsystem: beta-1,4-D-mannosyl-N-acetyl-D-glucosamine degradation

1. Phosphoenolpyruvate:D-erythrose-4-phosphate C-(1-carboxyvinyl)transferase (phosphate hydrolysing, 2-carboxy-2-oxoethyl-forming), EC 2.5.1.54
   H2O + Phosphoenolpyruvate + D-Erythrose4-phosphate → Phosphate + DAHP  (cytosol)
   Genes: scaffold1_size448814_179 or scaffold4_size319973_80
2. 2-Dehydro-3-deoxy-D-arabino-heptonate 7-phosphate phosphate-lyase (cyclyzing), EC 4.2.3.4
   DAHP → Phosphate + 5-Dehydroquinate  (cytosol)
   Genes: scaffold4_size319973_76
Subsystem: 3-dehydroquinate biosynthesis I

1. L-2-Aminoadipate:2-oxoglutarate aminotransferase, EC 2.6.1.39
   2-Oxoglutarate + L-2-Aminoadipate ⇌ L-Glutamate + 2-Oxoadipate  (cytosol)
   Genes: scaffold1_size448814_217
2. LysW-gamma-L-lysine:2-oxoglutarate 6-aminotransferase, EC 2.6.1.118
   L-Glutamate + C-terminal-L-glutamyl-gamma-L-alpha-aminoadipate semialdehyde(2-) ⇌ 2-Oxoglutarate + C-terminal-gamma-L-glutamyl-L-lysine group  (cytosol)
   Genes: scaffold4_size319973_263
Subsystem: L-lysine biosynthesis V